AGORA2 Paenibacillus sp HW567: Tryptophan metabolism
Organism: Paenibacillus sp HW567
8 reactions and 7 genes.
Reactions are grouped by the subsystem they have in other AGORA2 strains.

1. anthranilate synthase, EC 4.1.3.27
   chorismate + L-glutamine -> anthranilate + L-glutamate + H+ + Pyruvate  (cytoplasm)
   Genes: B212_RS0107715 and B212_RS0127285
   MetaNetX MNXR32743

2. anthranilate phosphoribosyltransferase, EC 2.4.2.18
   anthranilate + 5-Phospho-alpha-D-ribose 1-diphosphate -> Diphosphate + N-(5-Phospho-D-ribosyl)anthranilate  (cytoplasm)
   Genes: B212_RS0107720
   MetaNetX MNXR68365

3. phosphoribosylanthranilate isomerase, EC 5.3.1.24
   N-(5-Phospho-D-ribosyl)anthranilate <-> 1-(2-Carboxyphenylamino)-1-deoxy-D-ribulose 5-phosphate  (cytoplasm)
   Genes: B212_RS0107730
   MetaNetX MNXR4422

4. indole-3-glycerol-phosphate synthase, EC 4.1.1.48
   1-(2-Carboxyphenylamino)-1-deoxy-D-ribulose 5-phosphate + H+ -> C-(3-Indolyl)-glycerol 3-phosphate + CO2 + H2O  (cytoplasm)
   Genes: B212_RS0107725
   MetaNetX MNXR3091

5. tryptophan synthase (indoleglycerol phosphate), EC 4.2.1.20
   C-(3-Indolyl)-glycerol 3-phosphate + L-serine -> Glyceraldehyde 3-phosphate + H2O + L-tryptophan  (cytoplasm)
   Genes: B212_RS0107740 and B212_RS0107735
   MetaNetX MNXR7565

6. (1S,2R)-1-C-(indol-3-yl)glycerol 3-phosphate, EC 4.2.1.20
   C-(3-Indolyl)-glycerol 3-phosphate <-> Glyceraldehyde 3-phosphate + Indole  (cytoplasm)
   Genes: B212_RS0107735 and B212_RS0107740
   MetaNetX MNXR9546

7. tryptophan synthase (indole), EC 4.2.1.122, 4.2.1.20
   Indole + L-serine -> H2O + L-tryptophan  (cytoplasm)
   Genes: B212_RS0107740 and B212_RS0107735

8. anthranilate synthase 2, EC 4.1.3.27
   chorismate + Ammonium -> anthranilate + H2O + H+ + Pyruvate  (cytoplasm)
   Genes: B212_RS0127285 and B212_RS0107715
   MetaNetX MNXR81688